One subsystem of AGORA 1.03 Candidatus Nitrososphaera gargensis Ga9.2, a genome-scale metabolic model of Candidatus Nitrososphaera gargensis Ga9.2: 11 reactions and 1 gene.

1. 1-deoxy-D-xylulose 5-phosphate synthase, EC 2.2.1.7
   Glyceraldehyde 3-phosphate + H+ + pyruvate -> CO2 + 1-deoxy-D-xylulose 5-phosphate  (cytosol)

2. 1-deoxy-D-xylulose reductoisomerase, EC 1.1.1.267
   1-deoxy-D-xylulose 5-phosphate + H+ + NADPH -> 2-C-methyl-D-erythritol 4-phosphate + NADP+  (cytosol)

3. 2-C-methyl-D-erythritol 4-phosphate cytidylyltransferase, EC 2.7.7.60
   2-C-methyl-D-erythritol 4-phosphate + CTP + H+ -> 4-(cytidine 5-diphospho)-2-C-methyl-D-erythritol + Diphosphate  (cytosol)

4. 4-(cytidine 5-diphospho)-2-C-methyl-D-erythritol kinase, EC 2.7.1.148
   4-(cytidine 5-diphospho)-2-C-methyl-D-erythritol + ATP -> 2-phospho-4-(cytidine 5-diphospho)-2-C-methyl-D-erythritol + ADP + H+  (cytosol)

5. 2-C-methyl-D-erythritol 2,4-cyclodiphosphate synthase, EC 4.6.1.12
   2-phospho-4-(cytidine 5-diphospho)-2-C-methyl-D-erythritol -> 2-C-methyl-D-erythritol 2,4-cyclodiphosphate + CMP  (cytosol)

6. 2C-methyl-D-erythritol 2,4 cyclodiphosphate dehydratase
   2-C-methyl-D-erythritol 2,4-cyclodiphosphate + NADH -> 1-hydroxy-2-methyl-2-(E)-butenyl 4-diphosphate + H2O + NAD+  (cytosol)

7. 1-hydroxy-2-methyl-2-(E)-butenyl 4-diphosphate reductase (dmpp), EC 1.17.1.2
   1-hydroxy-2-methyl-2-(E)-butenyl 4-diphosphate + H+ + NADH -> Dimethylallyl diphosphate + H2O + NAD+  (cytosol)

8. geranylgeranyltranstransferase, EC 2.5.1.81
   2-trans,6-trans,10-trans-geranylgeranyl diphosphate(3-) + Isopentenyl diphosphate -> all-trans-Pentaprenyl diphosphate + Diphosphate  (cytosol)
   Genes: g.238840.CDS.1348

9. trans-pentaprenyltranstransferase, EC 2.5.1.-
   Isopentenyl diphosphate + all-trans-Pentaprenyl diphosphate -> all-trans-Hexaprenyl diphosphate + Diphosphate  (cytosol)
   Genes: g.238840.CDS.1348

10. trans-hexaprenyltranstransferase, EC 2.5.1.-
   all-trans-Hexaprenyl diphosphate + Isopentenyl diphosphate -> all-trans-Heptaprenyl diphosphate + Diphosphate  (cytosol)
   Genes: g.238840.CDS.1348

11. all-trans-Heptaprenyltransferase
   all-trans-Heptaprenyl diphosphate + Isopentenyl diphosphate -> all-trans-Octaprenyl diphosphate + Diphosphate  (cytosol)
   Genes: g.238840.CDS.1348

Subsystem: Terpenoid backbone biosynthesis